One subsystem of The Consensus Genome-Scale Metabolic Model of Yeast (hongzhonglu/digital_cell_course), a genome-scale metabolic model of Saccharomyces cerevisiae S288C: 40 reactions and 3 genes.

1. diglyceride (1-16:0, 2-16:1) transport, ER membrane-Golgi membrane
   diglyceride (1-16:0, 2-16:1) [endoplasmic reticulum membrane] ⇌ diglyceride (1-16:0, 2-16:1) [Golgi membrane]

2. diglyceride (1-16:1, 2-16:1) transport, ER membrane-Golgi membrane
   diglyceride (1-16:1, 2-16:1) [endoplasmic reticulum membrane] ⇌ diglyceride (1-16:1, 2-16:1) [Golgi membrane]

3. diglyceride (1-18:0, 2-16:1) transport, ER membrane-Golgi membrane
   diglyceride (1-18:0, 2-16:1) [endoplasmic reticulum membrane] ⇌ diglyceride (1-18:0, 2-16:1) [Golgi membrane]

4. diglyceride (1-18:1, 2-16:1) transport, ER membrane-Golgi membrane
   diglyceride (1-18:1, 2-16:1) [endoplasmic reticulum membrane] ⇌ diglyceride (1-18:1, 2-16:1) [Golgi membrane]

5. diglyceride (1-16:0, 2-18:1) transport, ER membrane-Golgi membrane
   diglyceride (1-16:0, 2-18:1) [endoplasmic reticulum membrane] ⇌ diglyceride (1-16:0, 2-18:1) [Golgi membrane]

6. diglyceride (1-16:1, 2-18:1) transport, ER membrane-Golgi membrane
   diglyceride (1-16:1, 2-18:1) [endoplasmic reticulum membrane] ⇌ diglyceride (1-16:1, 2-18:1) [Golgi membrane]

7. diglyceride (1-18:0, 2-18:1) transport, ER membrane-Golgi membrane
   diglyceride (1-18:0, 2-18:1) [endoplasmic reticulum membrane] ⇌ diglyceride (1-18:0, 2-18:1) [Golgi membrane]

8. diglyceride (1-18:1, 2-18:1) transport, ER membrane-Golgi membrane
   diglyceride (1-18:1, 2-18:1) [endoplasmic reticulum membrane] ⇌ diglyceride (1-18:1, 2-18:1) [Golgi membrane]

9. phosphatidate (1-16:0, 2-16:1) transport, ER membrane-Golgi membrane
   phosphatidate (1-16:0, 2-16:1) [endoplasmic reticulum membrane] ⇌ phosphatidate (1-16:0, 2-16:1) [Golgi membrane]

10. phosphatidate (1-16:1, 2-16:1) transport, ER membrane-Golgi membrane
   phosphatidate (1-16:1, 2-16:1) [endoplasmic reticulum membrane] ⇌ phosphatidate (1-16:1, 2-16:1) [Golgi membrane]

11. phosphatidate (1-18:0, 2-16:1) transport, ER membrane-Golgi membrane
   phosphatidate (1-18:0, 2-16:1) [endoplasmic reticulum membrane] ⇌ phosphatidate (1-18:0, 2-16:1) [Golgi membrane]

12. phosphatidate (1-18:1, 2-16:1) transport, ER membrane-Golgi membrane
   phosphatidate (1-18:1, 2-16:1) [endoplasmic reticulum membrane] ⇌ phosphatidate (1-18:1, 2-16:1) [Golgi membrane]

13. phosphatidate (1-16:0, 2-18:1) transport, ER membrane-Golgi membrane
   phosphatidate (1-16:0, 2-18:1) [endoplasmic reticulum membrane] ⇌ phosphatidate (1-16:0, 2-18:1) [Golgi membrane]

14. phosphatidate (1-16:1, 2-18:1) transport, ER membrane-Golgi membrane
   phosphatidate (1-16:1, 2-18:1) [endoplasmic reticulum membrane] ⇌ phosphatidate (1-16:1, 2-18:1) [Golgi membrane]

15. phosphatidate (1-18:0, 2-18:1) transport, ER membrane-Golgi membrane
   phosphatidate (1-18:0, 2-18:1) [endoplasmic reticulum membrane] ⇌ phosphatidate (1-18:0, 2-18:1) [Golgi membrane]

16. phosphatidate (1-18:1, 2-18:1) transport, ER membrane-Golgi membrane
   phosphatidate (1-18:1, 2-18:1) [endoplasmic reticulum membrane] ⇌ phosphatidate (1-18:1, 2-18:1) [Golgi membrane]

17. 1-phosphatidyl-1D-myo-inositol (1-16:0, 2-16:1) transport, ER membrane-Golgi membrane
   1-phosphatidyl-1D-myo-inositol (1-16:0, 2-16:1) [endoplasmic reticulum membrane] ⇌ 1-phosphatidyl-1D-myo-inositol (1-16:0, 2-16:1) [Golgi membrane]

18. 1-phosphatidyl-1D-myo-inositol (1-16:1, 2-16:1) transport, ER membrane-Golgi membrane
   1-phosphatidyl-1D-myo-inositol (1-16:1, 2-16:1) [endoplasmic reticulum membrane] ⇌ 1-phosphatidyl-1D-myo-inositol (1-16:1, 2-16:1) [Golgi membrane]

19. 1-phosphatidyl-1D-myo-inositol (1-18:0, 2-16:1) transport, ER membrane-Golgi membrane
   1-phosphatidyl-1D-myo-inositol (1-18:0, 2-16:1) [endoplasmic reticulum membrane] ⇌ 1-phosphatidyl-1D-myo-inositol (1-18:0, 2-16:1) [Golgi membrane]

20. 1-phosphatidyl-1D-myo-inositol (1-18:1, 2-16:1) transport, ER membrane-Golgi membrane
   1-phosphatidyl-1D-myo-inositol (1-18:1, 2-16:1) [endoplasmic reticulum membrane] ⇌ 1-phosphatidyl-1D-myo-inositol (1-18:1, 2-16:1) [Golgi membrane]

21. 1-phosphatidyl-1D-myo-inositol (1-16:0, 2-18:1) transport, ER membrane-Golgi membrane
   1-phosphatidyl-1D-myo-inositol (1-16:0, 2-18:1) [endoplasmic reticulum membrane] ⇌ 1-phosphatidyl-1D-myo-inositol (1-16:0, 2-18:1) [Golgi membrane]

22. 1-phosphatidyl-1D-myo-inositol (1-16:1, 2-18:1) transport, ER membrane-Golgi membrane
   1-phosphatidyl-1D-myo-inositol (1-16:1, 2-18:1) [endoplasmic reticulum membrane] ⇌ 1-phosphatidyl-1D-myo-inositol (1-16:1, 2-18:1) [Golgi membrane]

23. 1-phosphatidyl-1D-myo-inositol (1-18:0, 2-18:1) transport, ER membrane-Golgi membrane
   1-phosphatidyl-1D-myo-inositol (1-18:0, 2-18:1) [endoplasmic reticulum membrane] ⇌ 1-phosphatidyl-1D-myo-inositol (1-18:0, 2-18:1) [Golgi membrane]

24. 1-phosphatidyl-1D-myo-inositol (1-18:1, 2-18:1) transport, ER membrane-Golgi membrane
   1-phosphatidyl-1D-myo-inositol (1-18:1, 2-18:1) [endoplasmic reticulum membrane] ⇌ 1-phosphatidyl-1D-myo-inositol (1-18:1, 2-18:1) [Golgi membrane]

25. phosphatidyl-L-serine (1-16:0, 2-16:1) transport, ER membrane-Golgi membrane
   phosphatidyl-L-serine (1-16:0, 2-16:1) [endoplasmic reticulum membrane] ⇌ phosphatidyl-L-serine (1-16:0, 2-16:1) [Golgi membrane]
   Genes: NEO1 [YIL048W] or DNF3 [YMR162C]

26. phosphatidyl-L-serine (1-16:1, 2-16:1) transport, ER membrane-Golgi membrane
   phosphatidyl-L-serine (1-16:1, 2-16:1) [endoplasmic reticulum membrane] ⇌ phosphatidyl-L-serine (1-16:1, 2-16:1) [Golgi membrane]
   Genes: NEO1 [YIL048W] or DNF3 [YMR162C]

27. phosphatidyl-L-serine (1-18:0, 2-16:1) transport, ER membrane-Golgi membrane
   phosphatidyl-L-serine (1-18:0, 2-16:1) [endoplasmic reticulum membrane] ⇌ phosphatidyl-L-serine (1-18:0, 2-16:1) [Golgi membrane]
   Genes: NEO1 [YIL048W] or DNF3 [YMR162C]

28. phosphatidyl-L-serine (1-18:1, 2-16:1) transport, ER membrane-Golgi membrane
   phosphatidyl-L-serine (1-18:1, 2-16:1) [endoplasmic reticulum membrane] ⇌ phosphatidyl-L-serine (1-18:1, 2-16:1) [Golgi membrane]
   Genes: NEO1 [YIL048W] or DNF3 [YMR162C]

29. phosphatidyl-L-serine (1-16:0, 2-18:1) transport, ER membrane-Golgi membrane
   phosphatidyl-L-serine (1-16:0, 2-18:1) [endoplasmic reticulum membrane] ⇌ phosphatidyl-L-serine (1-16:0, 2-18:1) [Golgi membrane]
   Genes: NEO1 [YIL048W] or DNF3 [YMR162C]

30. phosphatidyl-L-serine (1-16:1, 2-18:1) transport, ER membrane-Golgi membrane
   phosphatidyl-L-serine (1-16:1, 2-18:1) [endoplasmic reticulum membrane] ⇌ phosphatidyl-L-serine (1-16:1, 2-18:1) [Golgi membrane]
   Genes: NEO1 [YIL048W] or DNF3 [YMR162C]

31. phosphatidyl-L-serine (1-18:0, 2-18:1) transport, ER membrane-Golgi membrane
   phosphatidyl-L-serine (1-18:0, 2-18:1) [endoplasmic reticulum membrane] ⇌ phosphatidyl-L-serine (1-18:0, 2-18:1) [Golgi membrane]
   Genes: NEO1 [YIL048W] or DNF3 [YMR162C]

32. phosphatidyl-L-serine (1-18:1, 2-18:1) transport, ER membrane-Golgi membrane
   phosphatidyl-L-serine (1-18:1, 2-18:1) [endoplasmic reticulum membrane] ⇌ phosphatidyl-L-serine (1-18:1, 2-18:1) [Golgi membrane]
   Genes: NEO1 [YIL048W] or DNF3 [YMR162C]

33. phosphatidylethanolamine (1-16:0, 2-16:1) transport, Golgi membrane-ER membrane
   phosphatidylethanolamine (1-16:0, 2-16:1) [Golgi membrane] ⇌ phosphatidylethanolamine (1-16:0, 2-16:1) [endoplasmic reticulum membrane]
   Genes: DRS2 [YAL026C]

34. phosphatidylethanolamine (1-16:1, 2-16:1) transport, Golgi membrane-ER membrane
   phosphatidylethanolamine (1-16:1, 2-16:1) [Golgi membrane] ⇌ phosphatidylethanolamine (1-16:1, 2-16:1) [endoplasmic reticulum membrane]
   Genes: DRS2 [YAL026C]

35. phosphatidylethanolamine (1-18:0, 2-16:1) transport, Golgi membrane-ER membrane
   phosphatidylethanolamine (1-18:0, 2-16:1) [Golgi membrane] ⇌ phosphatidylethanolamine (1-18:0, 2-16:1) [endoplasmic reticulum membrane]
   Genes: DRS2 [YAL026C]

36. phosphatidylethanolamine (1-18:1, 2-16:1) transport, Golgi membrane-ER membrane
   phosphatidylethanolamine (1-18:1, 2-16:1) [Golgi membrane] ⇌ phosphatidylethanolamine (1-18:1, 2-16:1) [endoplasmic reticulum membrane]
   Genes: DRS2 [YAL026C]

37. phosphatidylethanolamine (1-16:0, 2-18:1) transport, Golgi membrane-ER membrane
   phosphatidylethanolamine (1-16:0, 2-18:1) [Golgi membrane] ⇌ phosphatidylethanolamine (1-16:0, 2-18:1) [endoplasmic reticulum membrane]
   Genes: DRS2 [YAL026C]

38. phosphatidylethanolamine (1-16:1, 2-18:1) transport, Golgi membrane-ER membrane
   phosphatidylethanolamine (1-16:1, 2-18:1) [Golgi membrane] ⇌ phosphatidylethanolamine (1-16:1, 2-18:1) [endoplasmic reticulum membrane]
   Genes: DRS2 [YAL026C]

39. phosphatidylethanolamine (1-18:0, 2-18:1) transport, Golgi membrane-ER membrane
   phosphatidylethanolamine (1-18:0, 2-18:1) [Golgi membrane] ⇌ phosphatidylethanolamine (1-18:0, 2-18:1) [endoplasmic reticulum membrane]
   Genes: DRS2 [YAL026C]

40. phosphatidylethanolamine (1-18:1, 2-18:1) transport, Golgi membrane-ER membrane
   phosphatidylethanolamine (1-18:1, 2-18:1) [Golgi membrane] ⇌ phosphatidylethanolamine (1-18:1, 2-18:1) [endoplasmic reticulum membrane]
   Genes: DRS2 [YAL026C]

Subsystem: Transport [erm, gm]